[2Fe-2S] iron-sulfur cluster biosynthesis in an organism or community that the file does not name
Subsystem of esiliculosus (AuReMe/aureme_docker), a genome-scale metabolic model of an organism or community that the file does not name. It holds 10 reactions and 5 genes.
The model file names no subsystems; reactions are grouped by the subsystem or pathway that their identifiers have in BiGG, VMH, KEGG or MetaCyc, so a group may be only a fragment of its pathway.

1. RXN-14390
   an apo-iron-sulfur protein + a [chaperone-ATP]-[co-chaperone]-[scaffold protein-(2Fe-2S)] complex → an [Fe-S cluster biosynthesis co-chaperone] + a [chaperone-ADP]-[disordered-form scaffold protein] complex + an [2Fe-2S] cluster protein + phosphate  (cytosol)

2. RXN-14391
   ATP + a [chaperone-ADP]-[disordered-form scaffold protein] complex → a [disordered-form [Fe-S] cluster scaffold protein] + ADP + an [Fe-S cluster biosynthesis chaperone]-ATP  (cytosol)

3. RXN-14381
   a [disordered-form [Fe-S] cluster scaffold protein] + an S-sulfanyl-[L-cysteine desulfurase] → an S-sulfanyl-[cysteine desulfurase]-[disordered-form scaffold protein] complex  (cytosol)

4. RXN-14384
   an S-sulfanyl-[cysteine desulfurase]-[disordered-form scaffold protein] complex → a [cysteine desulfurase]-S-sulfanyl-[disordered-form scaffold protein] complex  (cytosol)
   Genes: Ec-22_000950 or Ec-21_005640 or Ec-21_003740

5. RXN-14385
   L-cysteine + a [cysteine desulfurase]-S-sulfanyl-[disordered-form scaffold protein] complex → L-alanine + an S-sulfanyl-[cysteine desulfurase]-S-sulfanyl-[disordered-form scaffold protein] complex  (cytosol)
   Genes: Ec-22_000950 or Ec-21_005640 or Ec-21_003740

6. RXN-14386
   an S-sulfanyl-[cysteine desulfurase]-S-sulfanyl-[disordered-form scaffold protein] complex → a [cysteine desulfurase]-(S-sulfanyl)2-[disordered-form scaffold protein] complex  (cytosol)
   Genes: Ec-22_000950 or Ec-21_005640 or Ec-21_003740

7. RXN-14387
   2 Fe3+ + a [cysteine desulfurase]-(S-sulfanyl)2-[disordered-form scaffold protein] complex → a [cysteine desulfurase]-[scaffold protein-(2Fe-2S)] complex  (cytosol)
   Genes: Ec-16_001380 or Ec-18_000430

8. RXN-14388
   an [Fe-S cluster biosynthesis co-chaperone] + a [cysteine desulfurase]-[scaffold protein-(2Fe-2S)] complex → an [L-cysteine desulfurase] + a [co-chaperone]-[scaffold protein-(2Fe-2S)] complex  (cytosol)

9. RXN-14389
   a [co-chaperone]-[scaffold protein-(2Fe-2S)] complex + an [Fe-S cluster biosynthesis chaperone]-ATP → a [chaperone-ATP]-[co-chaperone]-[scaffold protein-(2Fe-2S)] complex  (cytosol)

10. IscS
   L-cysteine + an [L-cysteine desulfurase] → an S-sulfanyl-[L-cysteine desulfurase] + L-alanine  (cytosol)
   Genes: Ec-22_000950 or Ec-21_005640 or Ec-21_003740

Genes: Ec-22_000950, Ec-21_005640, Ec-21_003740, Ec-16_001380, Ec-18_000430